Lactobacillus plantarum strain Lp510 (Tjmoutinho/Lactobacillus): Arginine and proline metabolism
Organism: Lactiplantibacillus plantarum
20 reactions and 18 genes.
The model file names no subsystems; reactions are grouped by the subsystem or pathway that their identifiers have in BiGG, VMH, KEGG or MetaCyc, so a group may be only a fragment of its pathway.

- H2O + H+ + Creatinine <=> NH3 + N-Methylhydantoin in the cytosol. Creatinine iminohydrolase (EC 3.5.4.1, 3.5.4.21), encoded by 1590_._587_._peg_._2893 or 1590_._587_._peg_._737.
- NH3 + 2,5-Dioxopentanoate => H2O + H+ + 1-Pyrroline-4-hydroxy-2-carboxylate in the cytosol. 1-Pyrroline-4-hydroxy-2-carboxylate aminohydrolase (decyclizing) (EC 3.5.4.22), encoded by 1590_._587_._peg_._735.
- H2O + NADP + gamma-glutamyl-gamma-butyraldehyde => NADPH + 2 H+ + gamma-Glutamyl-GABA in the cytosol. gamma-glutamyl-gamma aminobutyric acid dehydrogenase (EC 1.2.1.-), encoded by 1590_._587_._peg_._1704.
- 2-Oxoglutarate + N-Acetylornithine <=> L-Glutamate + 2-Acetamido-5-oxopentanoate in the cytosol. N2-Acetyl-L-ornithine:2-oxoglutarate aminotransferase (EC 2.6.1.11), encoded by 1590_._587_._peg_._3086.
- ATP + L-Glutamate <=> ADP + L-Glutamyl 5-phosphate in the cytosol. ATP:L-glutamate 5-phosphotransferase (EC 2.7.2.11), encoded by 1590_._587_._peg_._2712.
- NADPH + H+ + L-Glutamyl 5-phosphate => NADP + Phosphate + L-Glutamate5-semialdehyde in the cytosol. L-glutamate-5-semialdehyde:NADP+ 5-oxidoreductase (phosphorylating) (EC 1.2.1.41), encoded by 1590_._587_._peg_._2713.
- L-Glutamate5-semialdehyde => H2O + H+ + 1-Pyrroline-5-carboxylate in the cytosol. L-glutamate 5-semialdehyde dehydratase (spontaneous), no gene assigned.
- NADP + L-Proline <=> NADPH + 2 H+ + 1-Pyrroline-5-carboxylate in the cytosol. L-Proline:NADP+ 5-oxidoreductase (EC 1.5.1.2), encoded by 1590_._587_._peg_._3116.
- NAD + L-Proline <=> NADH + 2 H+ + 1-Pyrroline-5-carboxylate in the cytosol. L-Proline:NAD+ 5-oxidoreductase (EC 1.5.1.2), encoded by 1590_._587_._peg_._3116.
- Acetyl-CoA + L-Glutamate => CoA + H+ + N-Acetyl-L-glutamate in the cytosol. Acetyl-CoA:L-glutamate N-acetyltransferase (EC 2.3.1.1), encoded by 1590_._587_._peg_._3084.
- L-Glutamate + N-Acetylornithine <=> Ornithine + N-Acetyl-L-glutamate in the cytosol. N2-Acetyl-L-ornithine:L-glutamate N-acetyltransferase (EC 2.3.1.35), encoded by 1590_._587_._peg_._3084.
- Ornithine + H+ => CO2 + Putrescine in the cytosol. L-ornithine carboxy-lyase (putrescine-forming) (EC 4.1.1.17), encoded by 1590_._587_._peg_._960.
- L-Arginine + GABA <=> Ornithine + 4-Guanidinobutanoate in the cytosol. L-Arginine:4-aminobutanoate amidinotransferase (EC 2.1.4.1), encoded by 1590_._587_._peg_._1729 or 1590_._587_._peg_._2539.
- Ornithine + Carbamoylphosphate => Phosphate + H+ + Citrulline in the cytosol. Carbamoyl-phosphate:L-ornithine carbamoyltransferase (EC 2.1.3.3), encoded by 1590_._587_._peg_._3087.
- ATP + N-Acetyl-L-glutamate <=> ADP + n-acetylglutamyl-phosphate in the cytosol. ATP:N-acetyl-L-glutamate 5-phosphotransferase (EC 2.7.2.8), encoded by 1590_._587_._peg_._3085 or 1590_._587_._peg_._3085.
- NADPH + H+ + n-acetylglutamyl-phosphate => NADP + Phosphate + 2-Acetamido-5-oxopentanoate in the cytosol. N-acetyl-L-glutamate-5-semialdehyde:NADP+ 5-oxidoreductase (phosphrylating) (EC 1.2.1.38), encoded by 1590_._587_._peg_._3083.
- H2O + 4-Guanidinobutanamide => NH3 + 4-Guanidinobutanoate in the cytosol. 4-Guanidinobutanamide amidohydrolase (EC 3.5.1.4), encoded by 1590_._587_._peg_._3005.
- Carbamoylphosphate + N-Acetylornithine => Phosphate + H+ + N-Acetyl-L-citrulline in the cytosol. carbamoyl-phosphate:N2-acetyl-L-ornithine carbamoyltransferase (EC 2.1.3.9), encoded by 1590_._587_._peg_._2538 or 1590_._587_._peg_._380.
- H2O + NAD + 4-Aminobutanal => NADH + 2 H+ + GABA in the cytosol. 4-aminobutanal:NAD+ 1-oxidoreductase (EC 1.2.1.-, 1.2.1.19, 1.2.1.3), encoded by 1590_._587_._peg_._1704.
- H2O + NAD + gamma-glutamyl-gamma-butyraldehyde => NADH + 2 H+ + gamma-Glutamyl-GABA in the cytosol. rxn05126 (EC 1.2.1.-), encoded by 1590_._587_._peg_._1704.